One subsystem of iCN718 strain model 470.3354, a genome-scale metabolic model of Acinetobacter baumannii strain 470.3354: 18 reactions and 27 genes.

- ATP C10H12N5O13P3 + 5-Phospho-alpha-D-ribose 1-diphosphate => Diphosphate + 1-(5-Phosphoribosyl)-ATP in the cytosol. ATP phosphoribosyltransferase (EC 2.4.2.17), encoded by ABAYE2593 or ABAYE3132.
- H2O + 1-(5-Phosphoribosyl)-ATP => H+ + Diphosphate + 1-(5-Phosphoribosyl)-AMP in the cytosol. Phosphoribosyl-ATP pyrophosphatase (EC 3.6.1.31), encoded by ABAYE3428.
- H2O + 1-(5-Phosphoribosyl)-AMP => 1-(5-Phosphoribosyl)-5-[(5-phosphoribosylamino)methylideneamino]imidazole-4-carboxamide in the cytosol. Phosphoribosyl-AMP cyclohydrolase (EC 3.5.4.19), encoded by ABAYE3428.
- 1-(5-Phosphoribosyl)-5-[(5-phosphoribosylamino)methylideneamino]imidazole-4-carboxamide => 5-[(5-phospho-1-deoxyribulos-1-ylamino)methylideneamino]-1-(5-phosphoribosyl)imidazole-4-carboxamide in the cytosol. 1-(5-phosphoribosyl)-5-[(5-phosphoribosylamino)methylideneamino)imidazole-4-carboxamide isomerase (EC 5.3.1.16), encoded by ABAYE0250.
- L-Glutamine + 5-[(5-phospho-1-deoxyribulos-1-ylamino)methylideneamino]-1-(5-phosphoribosyl)imidazole-4-carboxamide => 5-Amino-1-(5-Phospho-D-ribosyl)imidazole-4-carboxamide + D-erythro-1-(Imidazol-4-yl)glycerol 3-phosphate + L-Glutamate + H+ in the cytosol. Imidazole-glycerol-3-phosphate synthase (EC 2.4.2.-, 4.1.3.-, 4.3.2.), encoded by ABAYE0243 or ABAYE0253.
- D-erythro-1-(Imidazol-4-yl)glycerol 3-phosphate => H2O + 3-(Imidazol-4-yl)-2-oxopropyl phosphate in the cytosol. Imidazoleglycerol-phosphate dehydratase (EC 4.2.1.19), encoded by ABAYE0254.
- L-Glutamate + 3-(Imidazol-4-yl)-2-oxopropyl phosphate => 2-Oxoglutarate + L-Histidinol phosphate in the cytosol. Histidinol-phosphate transaminase (EC 2.6.1.9), encoded by ABAYE3130.
- H2O + L-Histidinol phosphate => L-Histidinol + Phosphate in the cytosol. Histidinol-phosphatase (EC 3.1.3.15), no gene assigned.
- H2O + L-Histidinol + 2 NAD+ => 3 H+ + L-Histidine + 2 NADH in the cytosol. Histidinol dehydrogenase (EC 1.1.1.23), encoded by ABAYE3131.
- S-Adenosyl-L-methionine + L-Histidine => N pai Methyl L histidine C7H11N3O2 + S-Adenosyl-L-homocysteine + H+ in the cytosol. HnRNP arginine N methyltransferase (EC 2.1.1.-), encoded by ABAYE0624 or ABAYE2481 or ABAYE2566 or ABAYE2771 or ABAYE2871.
- ATP C10H12N5O13P3 + L-Histidine + TRNA(His) => AMP C10H12N5O7P + L-Histidyl-tRNA(His) + Diphosphate in the cytosol. Histidyl-tRNA synthetase (EC 6.1.1.21), encoded by ABAYE3262.
- L-Histidine => Ammonium + Urocanate in the cytosol. Histidase r (EC 4.3.1.3), encoded by ABAYE0076.
- H2O + Urocanate => 4-Imidazolone-5-propanoate in the cytosol. Urocanase (EC 4.2.1.49), encoded by ABAYE0075.
- 4-Imidazolone-5-propanoate + H2O => N-Formimidoyl-L-glutamate + H+ in the cytosol. Imidazolonepropionase (EC 3.5.2, 3.5.2.7), encoded by ABAYE0078.
- N-Formimidoyl-L-glutamate + H2O + H+ => Formamide + L-Glutamate in the cytosol. Formimidoylglutamase (EC 3.5.3.8), encoded by ABAYE0079.
- 2 H+ + L-Histidine <=> CO2 + Histamine extracellular in the cytosol. Histidine decarboxylase (EC 4.1.1.22, 4.1.1.28), encoded by ABAYE1098.
- H2O + Imidazole-4-acetaldehyde + NAD+ => 2 H+ + Imidazole-4-acetate + NADH in the cytosol. Imidazole acetaldeyde dehydrogenase (EC 1.2.1.3), encoded by ABAYE1028 or ABAYE1460 or ABAYE2837.
- 2 Hydantoin-propionate <=> 2 Imidazole-4-acetate + O2 in the cytosol. FBFMO, encoded by ABAYE0129 or ABAYE0435 or ABAYE2606 or ABAYE2614.

Subsystem: Histidine metabolism